Results_151012_glucose_0.25_iMM904_NADcorrected_1127_FTHFLm_g_m_n_c (tlawrence3/Tasmanian-Devil): Fructose and mannose metabolism
Organism: Saccharomyces cerevisiae S288C
4 reactions and 5 genes.
The model file names no subsystems; reactions are grouped by the subsystem or pathway that their identifiers have in BiGG, VMH, KEGG or MetaCyc, so a group may be only a fragment of its pathway.

- GMP + D Mannose 1 phosphate => GDP D mannose in the cytosol. Mannose 1 phosphate guanylyltransferase (EC 2.7.7.13), encoded by PSA1 [YDL055C].
- D_Sorbitol => D_Fructose in the cytosol. D sorbitol dehydrogenase  D fructose producing (EC 1.1.1.14, 1.1.1.15), encoded by SOR1 [YJR159W].
- D Fructose 2 6 bisphosphate => D Fructose 6 phosphate in the cytosol. Fructose 2 6 bisphosphate 2 phosphatase (EC 3.1.3.46), encoded by FBP26 [YJL155C].
- D Fructose 6 phosphate => D Fructose 2 6 bisphosphate in the cytosol. 6 phosphofructo 2 kinase (EC 2.7.1.105), encoded by PFK26 [YIL107C] or PFK27 [YOL136C].

Genes: FBP26, PSA1, PFK26, PFK27, SOR1